Pathway: Non-homologous end-joining - Thermoanaerobacterium thermosaccharolyticum M0795
KEGG pathway tto03450
Organism: Thermoanaerobacterium thermosaccharolyticum M0795 (Prokaryotes > Bacteria > Clostridia > Thermoanaerobacterium)
Projected from a reference pathway through KEGG orthologs, so not all of it need apply to this organism.
Class: Genetic Information Processing > Replication and repair

Genes
Thethe_00684: Ku protein [K10979]
Thethe_00683: ATP dependent DNA ligase-like protein,ATP dependent DNA ligase family protein [K01971; EC 6.5.1.1]
